One subsystem of SRR22360839_bin.3 (ParkinsonLab/Chicken_microbiome), a genome-scale metabolic model of an organism or community that the file does not name: 3 reactions and 1 gene.

1. ATP:D-glucose 6-phosphotransferase, EC 2.7.1.1, 2.7.1.2
   ATP + D-Glucose => H+ + ADP + D-glucose-6-phosphate  (cytosol)
   Genes: k141_126663_825_1
   KEGG R00299; MetaNetX MNXR100612

2. ATP:beta-D-glucose 6-phosphotransferase, EC 2.7.1.1, 2.7.1.2
   ATP + beta-D-Glucose => H+ + ADP + beta-D-Glucose 6-phosphate  (cytosol)
   Genes: k141_126663_825_1
   KEGG R01600; MetaNetX MNXR107081

3. ATP:alpha-D-glucose 6-phosphotransferase, EC 2.7.1.1, 2.7.1.2
   ATP + ALPHA-D-GLUCOSE => H+ + ADP + 6-O-phosphonato-alpha-D-glucopyranose  (cytosol)
   Genes: k141_126663_825_1

Subsystem: trehalose degradation I (low osmolarity)